AGORA2 Escherichia coli STEC EH250: genome-scale metabolic model of Escherichia coli STEC EH250 (version 2.01)
AGORA2 reconstructs the metabolism of human-associated microbes: drafts from KBase/ModelSEED refined with the DEMETER pipeline (Heinken et al. 2023, PMID 36658342).

The model has 3165 reactions, 2595 metabolites and 904 genes. Metabolites by compartment: cytosol 1491, extracellular space 552, periplasm 552.

Subsystems (reactions, genes):
- Transport, periplasmatic: 1133, 0
- Exchange/demand reaction: 574, 106
- Glycerophospholipid metabolism: 191, 31
- Drug metabolism: 184, 3
- Fatty acid synthesis: 127, 10
- Nucleotide interconversion: 77, 48
- Cell wall biosynthesis: 36, 22
- Reactions with no subsystem: 36, 11
- Arginine and proline metabolism: 35, 30
- Glycolysis/gluconeogenesis: 33, 42
- Lipopolysaccharide biosynthesis: 30, 24
- Valine, leucine, and isoleucine metabolism: 29, 29
- Ubiquinone and other terpenoid-quinone biosynthesis: 27, 17
- Phenylalanine metabolism: 27, 30
- Pentose phosphate pathway: 25, 19
- Pyruvate metabolism: 24, 35
- Folate metabolism: 24, 21
- Citric acid cycle: 23, 32
- Pyrimidine synthesis: 23, 17
- Glycine, serine, alanine, and threonine metabolism: 21, 26
- Methionine and cysteine metabolism: 20, 22
- Vitamin B12 metabolism: 20, 11
- Starch and sucrose metabolism: 20, 13
- Peptide metabolism: 18, 7
- NAD metabolism: 18, 16
- Fructose and mannose metabolism: 18, 16
- Biotin metabolism: 17, 9
- Glyoxylate and dicarboxylate metabolism: 17, 25
- Pentose and glucuronate interconversions: 16, 16
- Terpenoid backbone biosynthesis: 16, 9
- Lysine metabolism: 15, 11
- Purine catabolism: 15, 17
- Vitamin B6 metabolism: 14, 15
- Thiamine metabolism: 14, 14
- Vitamin B2 metabolism: 14, 13
- Aminosugar metabolism: 13, 15
- Purine synthesis: 13, 11
- CoA synthesis: 12, 10
- Histidine metabolism: 12, 11
- Pyrimidine catabolism: 12, 7
- Tryptophan metabolism: 11, 13
- Propanoate metabolism: 10, 12
- Glutamate metabolism: 10, 14
- Fatty acid oxidation: 10, 8
- Alanine and aspartate metabolism: 10, 13
- Galactose metabolism: 10, 10
- Butanoate metabolism: 9, 10
- Heme synthesis: 9, 8
- Glutathione metabolism: 8, 12
- Sulfur metabolism: 8, 10
- Tyrosine metabolism: 7, 10
- Urea cycle: 7, 10
- Ascorbate and aldarate metabolism: 6, 4
- Nitrogen metabolism: 6, 3
- Unassigned: 5, 3
- Nucleotide salvage pathway: 4, 4
- Others: 4, 4
- Cholesterol metabolism: 4, 3
- Bile acid metabolism: 3, 0
- Tetrahydrobiopterin metabolism: 3, 2
- Plant polysaccharide degradation: 3, 1
- Inositol phosphate metabolism: 3, 1
- ROS detoxification: 3, 6
- Aminobenzoate degradation: 2, 5
- Beta-alanine metabolism: 2, 2
- Biosynthesis of siderophore group nonribosomal peptides: 2, 2
- Nucleotide sugar metabolism: 2, 3
- tRNA Charging: 2, 2
- Carbon fixation pathways in prokaryotes: 1, 2
- Benzoate degradation: 1, 0
- Transport, extracellular: 1, 0
- Heparan sulfate degradation: 1, 2
- Miscellaneous: 1, 2
- Squalene and cholesterol synthesis: 1, 1
- Oxidative phosphorylation: 1, 1
- Selenoamino acid metabolism: 1, 1
- Naphthalene degradation: 1, 3